Phosphotransferase system (PTS) - Mannheimia haemolytica D153
KEGG pathway mhae02060
Organism: Mannheimia haemolytica D153 (Prokaryotes > Bacteria > other Gammaproteobacteria > Mannheimia)
Derived from the reference map by orthology, which does not show that the pathway is active here.
Class: Environmental Information Processing > Membrane transport

## Interactions and regulation (reference wiring, genes placed by orthology)
* F382_09925 [ptsI] activates F382_09920 [ptsH] by phosphorylation.
* F382_09920 [ptsH] activates the complex of F382_09930 [crr] + F382_11855 [ptsG], F382_01635 [nagE], F382_09930 [crr], F382_06875 [celB], F382_07520 [mtlA], the complex of F382_03970 [manZ]/F382_06015 [manZ] + F382_03975 [manY]/F382_06010 [manY] + F382_03985 [manXa]/F382_06005 [manX], the complex of srlE + F382_07550 [srlB] + srlA and the complex of F382_08670 [ulaB] + F382_08665 [ulaC] + F382_08670 [ulaB]/F382_08790 [ulaB] by phosphorylation.
* The complex of F382_09930 [crr] + F382_11855 [ptsG] is linked to D-Glucose 6-phosphate (relation type not given).
* The complex of F382_03970 [manZ]/F382_06015 [manZ] + F382_03975 [manY]/F382_06010 [manY] + F382_03985 [manXa]/F382_06005 [manX] is linked to D-Mannose 6-phosphate (relation type not given).
* F382_01635 [nagE] is linked to N-Acetyl-D-glucosamine 6-phosphate (relation type not given).
* F382_09930 [crr] is linked to Maltose 6'-phosphate/D-Glucose 6-phosphate (relation type not given).
* F382_09930 [crr] is linked to Arbutin 6-phosphate/Salicin 6-phosphate/6-Phospho-beta-D-glucosyl-(1,4)-D-glucose (relation type not given).
* F382_09930 [crr] is linked to N-Acetylmuramic acid 6-phosphate (relation type not given).
* F382_09930 [crr] is linked to alpha,alpha'-Trehalose 6-phosphate (relation type not given).
* The complex of srlE + F382_07550 [srlB] + srlA is linked to Sorbitol 6-phosphate (relation type not given).
* F382_07520 [mtlA] is linked to D-Mannitol 1-phosphate (relation type not given).
* The complex of F382_08670 [ulaB] + F382_08665 [ulaC] + F382_08670 [ulaB]/F382_08790 [ulaB] is linked to L-Ascorbate 6-phosphate (relation type not given).
* F382_06875 [celB] is linked to N,N'-Diacetylchitobiose 6'-phosphate/6-Phospho-beta-D-glucosyl-(1,4)-D-glucose (relation type not given).
* F382_09925 [ptsI] activates F382_13155 [fruB]/F382_09920 [ptsH] by phosphorylation.
* F382_13155 [fruB]/F382_09920 [ptsH] activates F382_13145 [fruA] by phosphorylation.
* D-Glucose is linked to the complex of F382_09930 [crr] + F382_11855 [ptsG] (relation type not given).
* D-Mannose is linked to the complex of F382_03970 [manZ]/F382_06015 [manZ] + F382_03975 [manY]/F382_06010 [manY] + F382_03985 [manXa]/F382_06005 [manX] (relation type not given).
* fruK is linked to beta-D-Fructose 1,6-bisphosphate (relation type not given).
* N-Acetyl-D-glucosamine is linked to F382_01635 [nagE] (relation type not given).
* Maltose/D-Glucose is linked to F382_09930 [crr] (relation type not given).
* Arbutin/Salicin/Cellobiose is linked to F382_09930 [crr] (relation type not given).
* Nitrogen is linked to F382_04715 [ptsN] (relation type not given).
* alpha,alpha-Trehalose is linked to F382_09930 [crr] (relation type not given).
* N-Acetylmuramate is linked to F382_09930 [crr] (relation type not given).
* D-Sorbitol is linked to the complex of srlE + F382_07550 [srlB] + srlA (relation type not given).
* Mannitol is linked to F382_07520 [mtlA] (relation type not given).
* Ascorbate is linked to the complex of F382_08670 [ulaB] + F382_08665 [ulaC] + F382_08670 [ulaB]/F382_08790 [ulaB] (relation type not given).
* Cellobiose/Chitobiose is linked to F382_06875 [celB] (relation type not given).

## Genes
* F382_09925: phosphoenolpyruvate-protein phosphotransferase [K08483; EC 2.7.3.9]
* F382_09920: PTS sugar transporter [K02784]
* F382_09930: PTS glucose transporter subunit IIA [K02777; EC 2.7.1.-]
* F382_11855: PTS glucose transporter subunit IIBC [K02779; EC 2.7.1.199]
* F382_01635: PTS glucose transporter subunit IIBC [K02804; EC 2.7.1.193]
* F382_07520: PTS mannitol transporter subunit IIABC [K02800; EC 2.7.1.197]
* F382_06875: PTS fructose transporter subunit IIC [K02761]
* F382_03985: PTS beta-glucoside transporter subunit IIA [K02793; EC 2.7.1.191]
* F382_06005: PTS mannose transporter subunit IIAB [K02794; EC 2.7.1.191]
* F382_03975: PTS beta-glucoside transporter subunit IIC [K02795]
* F382_06010: PTS mannose transporter subunit IIC [K02795]
* F382_03970: PTS mannose transporter subunit IID [K02796]
* F382_06015: PTS mannose transporter subunit IID [K02796]
* F382_07550: PTS sorbitol transporter subunit IIA [K02781; EC 2.7.1.198]
* srlE (F382_07555): PTS sorbitol transporter subunit IIB [K02782; EC 2.7.1.198]
* srlA (F382_07560): PTS sorbitol transporter subunit IIC [K02783]
* F382_08665: PTS ascorbate transporter subunit IIA [K02821; EC 2.7.1.194]
* F382_08670: PTS ascorbate transporter subunit IIBC [K02822, K03475; EC 2.7.1.194]
* F382_08790: PTS mannitol transporter subunit IIB [K02822; EC 2.7.1.194]
* F382_13155: PTS fructose transporter subunit IIA [K11183; EC 2.7.1.202]
* F382_13145: PTS fructose transporter subunit IIBC [K02770; EC 2.7.1.202]
* fruK (F382_13150): 1-phosphofructokinase [K00882; EC 2.7.1.56]
* F382_04715: PTS sugar transporter subunit IIA [K02806; EC 2.7.1.-]
